Tepidimicrobiaceae_MAG_01_testmultiplegenomes (TheMEMOLab/SalmonMicrobialGenomeAtlas_SMGA): Terpenoid backbone biosynthesis
Organism: an organism or community that the file does not name
10 reactions and 7 genes.
The model file names no subsystems; reactions are grouped by the subsystem or pathway that their identifiers have in BiGG, VMH, KEGG or MetaCyc, so a group may be only a fragment of its pathway.

1. Isopentenyl diphosphate delta3 delta2 isomerase (R_rxn00830), EC 5.3.3.2
   Isopentenyl diphosphate <-> Dimethylallyl diphosphate  (cytosol)
   Genes: Tepidimicrobiaceae_MAG_01__testmultiplegenomes.RAST.CDS.1596

2. GPPSYN RXN (R_rxn01213), EC 2.5.1.1
   Isopentenyl diphosphate + Dimethylallyl diphosphate -> H+ + Diphosphate + Geranyl diphosphate  (cytosol)
   Genes: unknown gene

3. Geranyl diphosphate isopentenyl diphosphate geranyltrans transferase (R_rxn01466), EC 2.5.1.10
   Isopentenyl diphosphate + Geranyl diphosphate -> H+ + Diphosphate + Farnesyl diphosphate  (cytosol)
   Genes: Tepidimicrobiaceae_MAG_01__testmultiplegenomes.RAST.CDS.1460

4. 2E 6E farnesyl diphosphate isopentenyl diphosphate farnesyltranstransferase adding 4 isopentenyl units (R_rxn16108), EC 2.5.1.30
   4 Isopentenyl diphosphate + Farnesyl diphosphate -> 4 H+ + 4 Diphosphate + All-trans-Heptaprenyl diphosphate  (cytosol)
   Genes: Tepidimicrobiaceae_MAG_01__testmultiplegenomes.RAST.CDS.1037

5. 1 Deoxy D xylulose 5 phosphate isomeroreductase (R_rxn03958), EC 1.1.1.267
   H+ + NADPH + 1-deoxy-D-xylulose 5-phosphate -> NADP+ + 2-C-methyl-D-erythritol 4-phosphate  (cytosol)
   Genes: unknown gene

6. CTP 2 C Methyl D erythritol 4 phosphate cytidylyltransferase (R_rxn03907), EC 2.7.7.60
   CTP + 2-C-methyl-D-erythritol 4-phosphate -> Diphosphate + 4-(cytidine 5'-diphospho)-2-C-methyl-D-erythritol  (cytosol)
   Genes: Tepidimicrobiaceae_MAG_01__testmultiplegenomes.RAST.CDS.194

7. ATP 4 Cytidine 5 diphospho 2 C methyl D erythritol 2 phosphotransferase (R_rxn03908), EC 2.7.1.148
   ATP + 4-(cytidine 5'-diphospho)-2-C-methyl-D-erythritol -> H+ + ADP + 2-phospho-4-(cytidine 5'-diphospho)-2-C-methyl-D-erythritol  (cytosol)
   Genes: Tepidimicrobiaceae_MAG_01__testmultiplegenomes.RAST.CDS.284 or Tepidimicrobiaceae_MAG_01__testmultiplegenomes.RAST.CDS.368

8. 2 Phospho 4 cytidine 5 diphospho 2 C methyl D erythritol CMP lyase cyclizing (R_rxn03910), EC 4.6.1.12
   2-phospho-4-(cytidine 5'-diphospho)-2-C-methyl-D-erythritol <-> CMP + 2-C-methyl-D-erythritol 2,4-cyclodiphosphate  (cytosol)
   Genes: Tepidimicrobiaceae_MAG_01__testmultiplegenomes.RAST.CDS.193

9. 2E 6E farnesyl diphosphate isopentenyl diphosphate cistransferase adding 8 isopentenyl units (R_rxn04308), EC 2.5.1.31
   7 Isopentenyl diphosphate + Trans,trans,cis-Geranylgeranyl diphosphate -> 7 H+ + 7 Diphosphate + Undecaprenyl diphosphate  (cytosol)
   Genes: unknown gene

10. dimethyallyl diphosphate NADP plus oxidoreductase (R_rxn04996), EC 1.17.1.2
   H+ + NADPH + 1-hydroxy-2-methyl-2-(E)-butenyl 4-diphosphate -> H2O + NADP+ + Dimethylallyl diphosphate  (cytosol)
   Genes: unknown gene

Genes: Tepidimicrobiaceae_MAG_01__testmultiplegenomes.RAST.CDS.1596, Tepidimicrobiaceae_MAG_01__testmultiplegenomes.RAST.CDS.1460, Tepidimicrobiaceae_MAG_01__testmultiplegenomes.RAST.CDS.194, Tepidimicrobiaceae_MAG_01__testmultiplegenomes.RAST.CDS.284, Tepidimicrobiaceae_MAG_01__testmultiplegenomes.RAST.CDS.368, Tepidimicrobiaceae_MAG_01__testmultiplegenomes.RAST.CDS.193, Tepidimicrobiaceae_MAG_01__testmultiplegenomes.RAST.CDS.1037